beta-Alanine metabolism in Yarrowia lipolytica
Subsystem of v4.1.2 (Halion1/dFBA-Y.lipo), a genome-scale metabolic model of Yarrowia lipolytica. It holds 19 reactions and 11 genes.

reaction | equation | compartment | EC | gene rule | PMID
aldehyde dehydrogenase (acetaldehyde, NADP) | acetaldehyde + H2O + NADP(+) => acetate + 2 H+ + NADPH | cytoplasm | 1.2.1.4 | YALI0C03025g or YALI0D07942g or YALI0E00264g or YALI0F04444g | 15256563
aldehyde dehydrogenase (acetylaldehyde, NAD) | acetaldehyde + H2O + NAD => acetate + 2 H+ + NADH | mitochondrion | 1.2.1.5 | YALI0C03025g or YALI0D07942g or YALI0E00264g or YALI0F04444g | 15256563
aldehyde dehydrogenase (acetylaldehyde, NADP) | acetaldehyde + H2O + NADP(+) => acetate + 2 H+ + NADPH | mitochondrion | 1.2.1.5 | YALI0C03025g or YALI0D07942g or YALI0E00264g or YALI0F04444g | 15256563
aldehyde dehydrogenase (indole-3-acetaldehyde, NAD) | H2O + indol-3-ylacetaldehyde + NAD => 2 H+ + indole-3-acetate + NADH | mitochondrion | 1.2.1.5 | YALI0C03025g or YALI0D07942g or YALI0E00264g or YALI0F04444g | -
aldehyde dehydrogenase (indole-3-acetaldehyde, NADP) | H2O + indol-3-ylacetaldehyde + NADP(+) => 2 H+ + indole-3-acetate + NADPH | cytoplasm | 1.2.1.4 | YALI0C03025g or YALI0D07942g or YALI0E00264g or YALI0F04444g | -
aldehyde dehydrogenase (indole-3-acetaldehyde, NADP) | H2O + indol-3-ylacetaldehyde + NADP(+) => 2 H+ + indole-3-acetate + NADPH | mitochondrion | 1.2.1.5 | YALI0C03025g or YALI0D07942g or YALI0E00264g or YALI0F04444g | 9675847
aldehyde dehydrogenase (phenylacetaldehyde, NAD) | H2O + NAD + phenylacetaldehyde => 2 H+ + NADH + phenylacetic acid | cytoplasm | 1.2.1.3 | YALI0C03025g or YALI0D07942g or YALI0E00264g or YALI0F04444g | 8801420
Aminobutyraldehyde dehydrogenase | 4-aminobutanal + H2O + NAD => gamma-aminobutyrate + 2 H+ + NADH | mitochondrion | 1.2.1.5 | YALI0C03025g or YALI0D07942g or YALI0E00264g or YALI0F04444g | -
poylamine oxidase | H2O + oxygen + N(1)-acetylspermine => hydrogen peroxide + 3-aminopropanal + N(1)-acetylspermidine | cytoplasm | 1.5.3.17 | YALI0B23430g | 12670477
polyamine oxidase | H2O + oxygen + N(1)-acetylspermidine => hydrogen peroxide + 3-aminopropanal + N-acetylputrescine | cytoplasm | 1.5.3.17 | YALI0B23430g | 12670477
aldehyde dehydrogenase (3-aminopropanal, NAD) | H2O + NAD + 3-aminopropanal => beta-alanine + 2 H+ + NADH | cytoplasm | 1.2.1.3 | YALI0C03025g or YALI0D07942g or YALI0E00264g or YALI0F04444g | 12586697
pantothenate synthase | (R)-pantoate + ATP + beta-alanine => (R)-pantothenate + AMP + diphosphate + H+ | cytoplasm | 6.3.2.1 | YALI0B06006g | -
spermidine synthase | putrescine + S-adenosylmethioninamine => 5'-S-methyl-5'-thioadenosine + H+ + spermidine | cytoplasm | 2.5.1.16 | YALI0E04763g or YALI0E33143g | -
spermine synthase | S-adenosylmethioninamine + spermidine => 5'-S-methyl-5'-thioadenosine + H+ + spermine | cytoplasm | 2.5.1.22 | YALI0E04763g or YALI0E33143g | -
poylamine oxidase | H2O + oxygen + spermine => hydrogen peroxide + spermidine + 3-aminopropanal | cytoplasm | 1.5.3.17 | YALI0B23430g | 12670477
acetaldehyde dehydrogenase | acetaldehyde + H2O + NAD => acetate + H+ + NADH | cytoplasm | 1.2.1.3 | YALI0C03025g or YALI0D07942g or YALI0E00264g or YALI0F04444g | -
L-aspartate 1-carboxy-lyase (beta-alanine-forming) | H+ + L-aspartate => beta-alanine + CO2 | cytoplasm | 4.1.1.15 | YALI0F08415g or YALI0C16753g | -
4-aminobutyrate transaminase | 2-oxoglutarate + gamma-aminobutyrate => L-glutamate + succinic semialdehyde | cytoplasm | 2.6.1.19 | YALI0E18238g | 10590462
glutamate decarboxylase | H+ + L-glutamate => CO2 + gamma-aminobutyrate | cytoplasm | 4.1.1.15 | YALI0F08415g | 11031268

Genes: YALI0E18238g, YALI0C03025g, YALI0D07942g, YALI0E00264g, YALI0F04444g, YALI0F08415g, YALI0B06006g, YALI0B23430g, YALI0E04763g, YALI0E33143g, YALI0C16753g